SRR22360818_bin.14 (ParkinsonLab/Chicken_microbiome): guanosine ribonucleotides de novo biosynthesis
Organism: an organism or community that the file does not name
12 reactions and 2 genes.
The model file names no subsystems; reactions are grouped by the subsystem or pathway that their identifiers have in BiGG, VMH, KEGG or MetaCyc, so a group may be only a fragment of its pathway.

1. ATP:2'-deoxy-5-hydroxymethylcytidine-5'-diphosphate phosphotransferase (rxn00107_c0), EC 2.7.4.6
   ATP + 2'-Deoxy-5-hydroxymethylcytidine-5'-diphosphate <=> ADP + 2'-Deoxy-5-hydroxymethylcytidine-5'-triphosphate  (cytosol)
   Genes: k141_2671_705_82 or k141_6981_425_1048
   KEGG R00139; MetaNetX MNXR106405

2. ATP:UDP phosphotransferase (rxn00117_c0), EC 2.7.4.6
   ATP + UDP <=> ADP + UTP  (cytosol)
   Genes: k141_2671_705_82 or k141_6981_425_1048
   KEGG R00156; MetaNetX MNXR101935

3. ATP:GDP phosphotransferase (rxn00237_c0), EC 2.7.4.6
   ATP + GDP <=> ADP + GTP  (cytosol)
   Genes: k141_2671_705_82 or k141_6981_425_1048
   KEGG R00330; MetaNetX MNXR96119

4. ATP:nucleoside-diphosphate phosphotransferase (rxn00238_c0), EC 2.7.4.6
   ATP + NDP <=> ADP + NTP  (cytosol)
   Genes: k141_2671_705_82 or k141_6981_425_1048
   KEGG R00331; MetaNetX MNXR106478

5. ATP:CDP phosphotransferase (rxn00409_c0), EC 2.7.4.6
   ATP + CDP <=> ADP + CTP  (cytosol)
   Genes: k141_2671_705_82 or k141_6981_425_1048
   KEGG R00570; MetaNetX MNXR101936

6. ATP:IDP phosphotransferase (rxn00515_c0), EC 2.7.4.6
   ATP + IDP <=> ADP + ITP  (cytosol)
   Genes: k141_2671_705_82 or k141_6981_425_1048
   KEGG R00722; MetaNetX MNXR101941

7. ATP:dADP phosphotransferase (rxn00839_c0), EC 2.7.4.6
   ATP + dADP <=> ADP + dATP  (cytosol)
   Genes: k141_2671_705_82 or k141_6981_425_1048
   KEGG R01137; MetaNetX MNXR101940

8. ATP:dGDP phosphotransferase (rxn01353_c0), EC 2.7.4.6
   ATP + dGDP <=> ADP + dGTP  (cytosol)
   Genes: k141_2671_705_82 or k141_6981_425_1048
   KEGG R01857; MetaNetX MNXR96118

9. ATP:dTDP phosphotransferase (rxn01512_c0), EC 2.7.4.6
   ATP + dTDP <=> ADP + TTP  (cytosol)
   Genes: k141_2671_705_82 or k141_6981_425_1048
   KEGG R02093; MetaNetX MNXR101937

10. ATP:dCDP phosphotransferase (rxn01673_c0), EC 2.7.4.6
   ATP + dCDP <=> ADP + dCTP  (cytosol)
   Genes: k141_2671_705_82 or k141_6981_425_1048
   KEGG R02326; MetaNetX MNXR101939

11. ATP:dUDP phosphotransferase (rxn01678_c0), EC 2.7.4.6
   ATP + dUDP <=> ADP + dUTP  (cytosol)
   Genes: k141_2671_705_82 or k141_6981_425_1048
   KEGG R02331; MetaNetX MNXR101938

12. ATP:dIDP phosphotransferase (rxn02517_c0), EC 2.7.4.6
   ATP + dIDP <=> ADP + dITP  (cytosol)
   Genes: k141_2671_705_82 or k141_6981_425_1048
   KEGG R03530; MetaNetX MNXR101934

Genes: k141_2671_705_82, k141_6981_425_1048